Shigellosis - Klebsiella michiganensis HKOPL1
KEGG pathway koy05131
Organism: Klebsiella michiganensis HKOPL1 (Prokaryotes > Bacteria > Enterobacteria > Klebsiella)
Derived from the reference map by orthology, which does not show that the pathway is active here.
Class: Human Diseases > Infectious disease: bacterial

Genes:
  J415_01045: fimbrial-like protein [K07345]
  J415_01315: putative fimbrial chaperone protein [K07345]
  J415_02645: fimbrial protein BcfE [K07345]
  J415_02675: fimbrial protein BcfA [K07345]
  J415_07840: MrkA fimbrial protein [K07345]
  J415_07855: fimbrial-like protein [K07345]
  J415_07860: fimbrial-like protein [K07345]
  J415_09345: fimbrial protein [K07345]
  J415_09365: fimbrial protein [K07345]
  J415_11300: fimbrial protein domain-containing protein [K07345]
  J415_12880: type 1 fimbriae major subunit FimA [K07345]
  J415_14830: type-1 fimbrial protein [K07345]
  J415_14845: phfB [K07345]
  J415_15250: hypothetical protein [K07345]
  J415_15265: Fimbrial protein [K07345]
  J415_26510: major fimbrial protein StkA [K07345]
